Lactobacillus paracasei subsp. paracasei Lpp228 (Tjmoutinho/Lactobacillus): Starch and sucrose metabolism
Organism: Lacticaseibacillus paracasei subsp. paracasei Lpp228
11 reactions and 13 genes.
The model file names no subsystems; reactions are grouped by the subsystem or pathway that their identifiers have in BiGG, VMH, KEGG or MetaCyc, so a group may be only a fragment of its pathway.

- ATP + Glucose-1-phosphate <-> PPi + ADPglucose in the cytosol. ATP:alpha-D-glucose-1-phosphate adenylyltransferase (EC 2.7.7.27), encoded by 1256205_._3_._peg_._1899 and 1256205_._3_._peg_._1900.
- Phosphate + TRHL <-> D-Glucose + beta-D-Glucose 1-phosphate in the cytosol. alpha,alpha-Trehalose:orthophosphate beta-D-glucosyltransferase (EC 2.4.1.64), encoded by 1256205_._3_._peg_._1060.
- Phosphate + Maltose <-> D-Glucose + beta-D-Glucose 1-phosphate in the cytosol. Maltose:phosphate 1-beta-D-glucosyltransferase (EC 2.4.1.8), encoded by 1256205_._3_._peg_._1060.
- H2O + Trehalose 6-phosphate <-> D-Glucose + D-glucose-6-phosphate in the cytosol. alpha,alpha-Trehalose-6-phosphate phosphoglucohydrolase (EC 3.2.1.122, 3.2.1.93), encoded by 1256205_._3_._peg_._1030 or 1256205_._3_._peg_._80.
- H2O + Amylotriose <-> D-Glucose + Maltose in the cytosol. Maltodextrin glucosidase (maltotriose) (EC 2.4.1.8, 3.2.1.20), encoded by 1256205_._3_._peg_._1058.
- H2O + Maltose -> 2 D-Glucose in the cytosol. maltose glucohydrolase (EC 3.2.1.20), encoded by 1256205_._3_._peg_._1058 or 1256205_._3_._peg_._82.
- beta-D-Glucose 1-phosphate <-> beta-D-Glucose 6-phosphate in the cytosol. beta-D-Glucose 1-phosphate 1,6-phosphomutase (EC 5.4.2.6), encoded by 1256205_._3_._peg_._1061 or 1256205_._3_._peg_._1061.
- H2O + CELB -> 2 beta-D-Glucose in the cytosol. cellobiose glucohydrolase (EC 3.2.1.21), encoded by 1256205_._3_._peg_._2122 or 1256205_._3_._peg_._2123 or 1256205_._3_._peg_._43.
- H+ + Glucose-1-phosphate + 1,3-Bisphospho-D-glycerate <-> 3-Phosphoglycerate + alpha-D-glucose-1,6-biphosphate in the cytosol. 3-phospho-D-glyceroyl-phosphate:alpha-D-glucose-1-phosphate 6-phosphotransferase (EC 2.7.1.106), encoded by 1256205_._3_._peg_._2685.
- H2O + maltose-6-phosphate -> D-Glucose + D-glucose-6-phosphate in the cytosol. Maltose-6'-phosphate 6-phosphoglucohydrolase (EC 3.2.1.122), encoded by 1256205_._3_._peg_._898.
- H2O + CELB -> 2 D-Glucose in the cytosol. cellobiose glucohydrolase (EC 3.2.1.21, 3.2.1.74), encoded by 1256205_._3_._peg_._2122 or 1256205_._3_._peg_._2123 or 1256205_._3_._peg_._43.

Genes: 1256205_._3_._peg_._1058, 1256205_._3_._peg_._82, 1256205_._3_._peg_._1899, 1256205_._3_._peg_._1900, 1256205_._3_._peg_._1060, 1256205_._3_._peg_._2122, 1256205_._3_._peg_._2123, 1256205_._3_._peg_._43, 1256205_._3_._peg_._2685, 1256205_._3_._peg_._1061, 1256205_._3_._peg_._1030, 1256205_._3_._peg_._80, 1256205_._3_._peg_._898